Biosynthesis of 12-, 14- and 16-membered macrolides in Shewanella baltica (strain OS223)
Subsystem of Path2Models BMID000000141996, a genome-scale metabolic model of Shewanella baltica (strain OS223). It holds 2 reactions.
The model assigns no subsystems; reactions are grouped by the KEGG pathway of their KEGG reaction, so a group may be only a fragment of its pathway. Arrows are two-way because the pipeline did not curate directions.

1. dTDP-D-desosamine:3-O-mycarosylerythronolide-B 5-O-beta-D-desosaminyltransferase, EC 2.4.1.278
   H(+) + dTDP + erythromycin D ⇌ dTDP-3-dimethylamino-3,4,6-trideoxy-alpha-D-glucose + 3-O-alpha-mycarosylerythronolide B  (intracellular)

2. dTDP-L-mycarose:erythronolide-B 3-O-alpha-mycarosyltransferase, EC 2.4.1.-
   H(+) + dTDP + 3-O-alpha-mycarosylerythronolide B ⇌ erythronolide B + dTDP-D-mycarose  (intracellular)